Shewanella_baltica_S14_bc11_testmultiplegenomes (TheMEMOLab/SalmonMicrobialGenomeAtlas_SMGA): Tryptophan metabolism
Organism: Shewanella baltica
10 reactions and 10 genes.

1. Acetyl Coenzyme A C-Acetyltransferase, EC 2.3.1.9
   2 Acetyl-CoA ⇌ Acetoacetyl-CoA + CoA  (cytosol)
   Genes: (Shewanella_baltica_S14_bc11__testmultiplegenomes.RAST.CDS.17 or Shewanella_baltica_S14_bc11__testmultiplegenomes.RAST.CDS.1595) or Shewanella_baltica_S14_bc11__testmultiplegenomes.RAST.CDS.3021

2. anthranilate synthase, EC 4.1.3.27
   chorismate + L-glutamine → anthranilate + L-glutamate + H+ + Pyruvate  (cytosol)
   Genes: Shewanella_baltica_S14_bc11__testmultiplegenomes.RAST.CDS.1661 and Shewanella_baltica_S14_bc11__testmultiplegenomes.RAST.CDS.1662

3. anthranilate phosphoribosyltransferase, EC 2.4.2.18
   anthranilate + 5-Phospho-alpha-D-ribose 1-diphosphate → Diphosphate + N-(5-Phospho-D-ribosyl)anthranilate  (cytosol)
   Genes: Shewanella_baltica_S14_bc11__testmultiplegenomes.RAST.CDS.1660

4. phosphoribosylanthranilate isomerase, EC 5.3.1.24
   N-(5-Phospho-D-ribosyl)anthranilate ⇌ 1-(2-Carboxyphenylamino)-1-deoxy-D-ribulose 5-phosphate  (cytosol)
   Genes: Shewanella_baltica_S14_bc11__testmultiplegenomes.RAST.CDS.1659

5. indole-3-glycerol-phosphate synthase, EC 4.1.1.48
   1-(2-Carboxyphenylamino)-1-deoxy-D-ribulose 5-phosphate + H+ → C-(3-Indolyl)-glycerol 3-phosphate + CO2 + H2O  (cytosol)
   Genes: Shewanella_baltica_S14_bc11__testmultiplegenomes.RAST.CDS.1659 or Shewanella_baltica_S14_bc11__testmultiplegenomes.RAST.CDS.306

6. tryptophan synthase (indoleglycerol phosphate), EC 4.2.1.20
   C-(3-Indolyl)-glycerol 3-phosphate + L-serine → Glyceraldehyde 3-phosphate + H2O + L-tryptophan  (cytosol)
   Genes: Shewanella_baltica_S14_bc11__testmultiplegenomes.RAST.CDS.1657 and Shewanella_baltica_S14_bc11__testmultiplegenomes.RAST.CDS.1658

7. (1S,2R)-1-C-(indol-3-yl)glycerol 3-phosphate
   C-(3-Indolyl)-glycerol 3-phosphate ⇌ Glyceraldehyde 3-phosphate + Indole  (cytosol)
   Genes: Shewanella_baltica_S14_bc11__testmultiplegenomes.RAST.CDS.1658 and Shewanella_baltica_S14_bc11__testmultiplegenomes.RAST.CDS.1657

8. tryptophan synthase (indole), EC 4.2.1.122, 4.2.1.20
   Indole + L-serine → H2O + L-tryptophan  (cytosol)
   Genes: Shewanella_baltica_S14_bc11__testmultiplegenomes.RAST.CDS.1657 and Shewanella_baltica_S14_bc11__testmultiplegenomes.RAST.CDS.1658

9. anthranilate synthase 2, EC 4.1.3.27
   chorismate + Ammonium → anthranilate + H2O + H+ + Pyruvate  (cytosol)
   Genes: Shewanella_baltica_S14_bc11__testmultiplegenomes.RAST.CDS.1662 and Shewanella_baltica_S14_bc11__testmultiplegenomes.RAST.CDS.1661

10. Quinolinate Synthase (Eukaryotic)
   cis,cis-2-amino-3-(3-oxoprop-1-enyl)but-2-enedioate → H2O + H+ + quinolinate(2-)  (cytosol)

Genes: Shewanella_baltica_S14_bc11__testmultiplegenomes.RAST.CDS.17, Shewanella_baltica_S14_bc11__testmultiplegenomes.RAST.CDS.1595, Shewanella_baltica_S14_bc11__testmultiplegenomes.RAST.CDS.3021, Shewanella_baltica_S14_bc11__testmultiplegenomes.RAST.CDS.1660, Shewanella_baltica_S14_bc11__testmultiplegenomes.RAST.CDS.1661, Shewanella_baltica_S14_bc11__testmultiplegenomes.RAST.CDS.1662, Shewanella_baltica_S14_bc11__testmultiplegenomes.RAST.CDS.1659, Shewanella_baltica_S14_bc11__testmultiplegenomes.RAST.CDS.306, Shewanella_baltica_S14_bc11__testmultiplegenomes.RAST.CDS.1657, Shewanella_baltica_S14_bc11__testmultiplegenomes.RAST.CDS.1658